Pathway: Vitamin B6 metabolism - Synechocystis sp. PCC 6714
KEGG pathway syj00750
Organism: Synechocystis sp. PCC 6714 (Prokaryotes > Bacteria > Cyanobacteriota > Synechocystis)
Genes are placed on KEGG's reference pathway by orthology. The organism may not use every step.
Class: Metabolism > Metabolism of cofactors and vitamins

[Reactions]
3-Amino-2-oxopropyl phosphate => Pyridoxine phosphate. 3-Amino-2-oxopropyl phosphate + 1-Deoxy-D-xylulose 5-phosphate <=> Pyridoxine phosphate + Orthophosphate + 2 H2O (R05838, EC 2.6.99.2). Catalysed by pyridoxine 5-phosphate synthase: pdxJ (D082_24040).
Pyridoxine phosphate => Pyridoxal phosphate. Pyridoxine phosphate + Oxygen <=> Hydrogen peroxide + Pyridoxal phosphate (R00278, EC 1.4.3.5). Catalysed by pyridoxamine 5'-phosphate oxidase: pdxH (D082_30080).
O-Phospho-4-hydroxy-L-threonine => 4-Hydroxy-L-threonine. O-Phospho-4-hydroxy-L-threonine + H2O <=> 4-Hydroxy-L-threonine + Orthophosphate (R05086, EC 4.2.3.1). Catalysed by threonine synthase: thrC (D082_33370), thrC (D082_33930).
Pyridoxine <=> Pyridoxal. Pyridoxine + NADP+ <=> Pyridoxal + NADPH + H+ (R01708, EC 1.1.1.65). Catalysed by pyridoxine 4-dehydrogenase: D082_14710.
Pyridoxine <=> Pyridoxal. Pyridoxine + Oxygen <=> Pyridoxal + Hydrogen peroxide (R01711, EC 1.4.3.5). Catalysed by pyridoxamine 5'-phosphate oxidase: pdxH.
Pyridoxamine phosphate => Pyridoxal phosphate. Pyridoxamine phosphate + H2O + Oxygen <=> Pyridoxal phosphate + Ammonia + Hydrogen peroxide (R00277, EC 1.4.3.5). Catalysed by pyridoxamine 5'-phosphate oxidase: pdxH.
Pyridoxamine <=> Pyridoxal. Pyridoxamine + H2O + Oxygen <=> Pyridoxal + Ammonia + Hydrogen peroxide (R01710, EC 1.4.3.5). Catalysed by pyridoxamine 5'-phosphate oxidase: pdxH.
